Valine, leucine, and isoleucine metabolism in Clostridium sp M62/1
Subsystem of AGORA 1.03 Clostridium sp M62/1, a genome-scale metabolic model of Clostridium sp M62/1. It holds 25 reactions and 14 genes.

- 2 2-methylbutanoyl-CoA(4-) + O2 → 2 2-methylcrotonoyl-CoA(4-) + 2 Water in the cytosol. (S)-2-methylbutanoyl-CoA:oxygen 2,3-oxidoreductase (EC 1.3.99.2), encoded by 411486.3.peg.3033.
- 2 isobutyryl-CoA(4-) + O2 → 2 2-Methylprop-2-enoyl-CoA + 2 Water in the cytosol. acyl-CoA dehydrogenase (Isobutiryl-CoA) (EC 1.3.99.2), encoded by 411486.3.peg.3033.
- (R)-2,3-Dihydroxy-3-methylbutanoate → 3-methyl-2-oxobutanoate + Water in the cytosol. dihydroxy-acid dehydratase (2,3-dihydroxy-3-methylbutanoate) (EC 4.2.1.9), encoded by 411486.3.peg.924.
- 3-Carboxy-3-hydroxy-4-methylpentanoate + Coenzyme A + proton ⇌ 3-methyl-2-oxobutanoate + Acetyl-CoA + Water in the cytosol. 3-methyl-2-oxobutanoate synthase, encoded by 411486.3.peg.3160.
- 2-Oxoglutarate + L-valine ⇌ 3-methyl-2-oxobutanoate + L-glutamate(1-) in the cytosol. Valine Transaminase (EC 2.6.1.42, 2.6.1.6), encoded by 411486.3.peg.354.
- 2-Oxoglutarate + L-isoleucine ⇌ 3-methyl-2-oxopentanoate + L-glutamate(1-) in the cytosol. Isoleucine Transaminase (EC 2.6.1.42), encoded by 411486.3.peg.354.
- 2-Oxoglutarate + L-leucine ⇌ 4-methyl-2-oxopentanoate + L-glutamate(1-) in the cytosol. Leucine Transaminase (EC 2.6.1.42, 2.6.1.6, 2.6.1.67), encoded by 411486.3.peg.354.
- 3-hydroxy-2-methylpropanoate + Nicotinamide adenine dinucleotide → 2-methyl-3-oxopropanoate + proton + Nicotinamide adenine dinucleotide - reduced in the cytosol. 3 hydroxyisobutyrate dehydrogenase, encoded by 411486.3.peg.3034.
- 3-Carboxy-2-hydroxy-4-methylpentanoate + Nicotinamide adenine dinucleotide ⇌ 3-Carboxy-4-methyl-2-oxopentanoate + proton + Nicotinamide adenine dinucleotide - reduced in the cytosol. 3-isopropylmalate dehydrogenase (EC 1.1.1.85), encoded by 411486.3.peg.926.
- 3-Carboxy-4-methyl-2-oxopentanoate + proton → 4-methyl-2-oxopentanoate + carbon dioxide in the cytosol. 2-Oxo-4-methyl-3-carboxypentanoate decarboxylation (EC 1.1.1.85), no gene assigned.
- 3-Carboxy-2-hydroxy-4-methylpentanoate ⇌ 2-Isopropylmaleate + Water in the cytosol. 3-isopropylmalate dehydratase (EC 4.2.1.33), encoded by 411486.3.peg.2455 and 411486.3.peg.2456 and 411486.3.peg.2457.
- 2-Isopropylmaleate + Water ⇌ 3-Carboxy-3-hydroxy-4-methylpentanoate in the cytosol. 2-isopropylmalate hydratase (EC 4.2.1.33), encoded by 411486.3.peg.2455 and 411486.3.peg.2456 and 411486.3.peg.2457.
- (R)-2,3-Dihydroxy-3-methylbutanoate + Nicotinamide adenine dinucleotide phosphate ⇌ (S)-2-Acetolactate + proton + Nicotinamide adenine dinucleotide phosphate - reduced in the cytosol. ketol-acid reductoisomerase (2,3-dihydroxy-3-methylbutanoate) (EC 1.1.1.383, 1.1.1.86), encoded by 411486.3.peg.2459.
- (S)-2-Acetolactate + Thiamine diphosphate ⇌ Hydroxy ethyl Thiamin diphosphate + pyruvate in the cytosol. 2-Acetolactate pyruvate-lyase (carboxylating) (EC 2.2.1.6), encoded by 411486.3.peg.2460 and 411486.3.peg.923.
- 2-Oxobutanoate + Hydroxy ethyl Thiamin diphosphate ⇌ (S)-2-Aceto-2-hydroxybutanoate + Thiamine diphosphate in the cytosol. (S)-2-Aceto-2-hydroxybutanoate pyruvate-lyase (carboxylating), encoded by 411486.3.peg.2460 and 411486.3.peg.923.
- (S)-2-Aceto-2-hydroxybutanoate ⇌ (R)-3-Hydroxy-3-methyl-2-oxopentanoate in the cytosol. (S)-2-Aceto-2-hydroxybutanoate isomerase, encoded by 411486.3.peg.2459.
- (R)-2,3-Dihydroxy-3-methylpentanoate + Nicotinamide adenine dinucleotide phosphate ⇌ (R)-3-Hydroxy-3-methyl-2-oxopentanoate + proton + Nicotinamide adenine dinucleotide phosphate - reduced in the cytosol. (R)-2,3-Dihydroxy-3-methylpentanoate:NADP+ oxidoreductase, encoded by 411486.3.peg.2459.
- (S)-2-Aceto-2-hydroxybutanoate + proton + Nicotinamide adenine dinucleotide phosphate - reduced ⇌ (R)-2,3-Dihydroxy-3-methylpentanoate + Nicotinamide adenine dinucleotide phosphate in the cytosol. ketol-acid reductoisomerase (2-Acetolactate) (EC 1.1.1.86), encoded by 411486.3.peg.2459.
- (R)-2,3-Dihydroxy-3-methylpentanoate → 3-methyl-2-oxopentanoate + Water in the cytosol. Dihydroxy-acid dehydratase (2,3-dihydroxy-3-methylpentanoate) (EC 4.2.1.9), encoded by 411486.3.peg.924.
- proton + pyruvate + Thiamine diphosphate → carbon dioxide + Hydroxy ethyl Thiamin diphosphate in the cytosol. pyruvatethiamin diphosphate acetaldehydetransferase, encoded by 411486.3.peg.2460 and 411486.3.peg.923.
- S-Acetyldihydrolipoamide + Thiamine diphosphate → Hydroxy ethyl Thiamin diphosphate + lipoamide in the cytosol. Lipoamide synthase, no gene assigned.
- (S)-2-Acetolactate ⇌ 2-Oxo-3-hydroxyisovalerate in the cytosol. (S)-2-Acetolactate isomerase, encoded by 411486.3.peg.2459.
- (R)-2,3-Dihydroxy-3-methylbutanoate + Nicotinamide adenine dinucleotide phosphate ⇌ 2-Oxo-3-hydroxyisovalerate + proton + Nicotinamide adenine dinucleotide phosphate - reduced in the cytosol. ketol-acid reductoisomerase (2,3-dihydroxy-3-methylbutanoate), encoded by 411486.3.peg.2459.
- 2-methylacetoacetyl-CoA(4-) + Coenzyme A → Acetyl-CoA + Propanoyl-CoA in the cytosol. 2-Methylacetyl-CoA thiolase (EC 2.3.1.16, 2.3.1.9), encoded by 411486.3.peg.3036.
- 3-methylbut-2-enoyl-CoA(4-) + ATP + Bicarbonate ⇌ trans-3-methylglutaconyl-CoA(5-) + ADP + proton + hydrogenphosphate in the cytosol. Methylcrotonyl-CoA carboxylase, encoded by 411486.3.peg.1136.

Genes: 411486.3.peg.2459, 411486.3.peg.3160, 411486.3.peg.2460, 411486.3.peg.923, 411486.3.peg.3033, 411486.3.peg.924, 411486.3.peg.3034, 411486.3.peg.354, 411486.3.peg.926, 411486.3.peg.2455, 411486.3.peg.2456, 411486.3.peg.2457, 411486.3.peg.3036, 411486.3.peg.1136